glycolysis II (from fructose 6-phosphate) in an organism or community that the file does not name
Subsystem of GCA_900637515.1 (dienerlab/2026_strain_course), a genome-scale metabolic model of an organism or community that the file does not name. It holds 40 reactions and 10 genes.

reaction | equation | compartment | EC | gene rule | PMID
rxn00459_c0: 2-phospho-D-glycerate hydro-lyase (phosphoenolpyruvate-forming) | 2-Phospho-D-glycerate ⇌ H2O + Phosphoenolpyruvate | cytosol | 4.2.1.11 | LR134375_1_773 | -
rxn00148_c0: ATP:pyruvate 2-O-phosphotransferase | H+ + ADP + Phosphoenolpyruvate → Pyruvate + ATP | cytosol | 2.7.1.40 | LR134375_1_1456 | -
rxn00147_c0: ATP:pyruvate,water phosphotransferase | H2O + Pyruvate + ATP → Phosphate + 3 H+ + AMP + Phosphoenolpyruvate | cytosol | 2.7.9.2 | LR134375_1_800 | -
rxn00304_c0: GTP:pyruvate 2-O-phosphotransferase | H+ + Phosphoenolpyruvate + GDP → Pyruvate + GTP | cytosol | 2.7.1.40 | LR134375_1_1456 | -
rxn00411_c0: CTP:pyruvate 2-O-phosphotransferase | H+ + Phosphoenolpyruvate + CDP → Pyruvate + CTP | cytosol | 2.7.1.40 | LR134375_1_1456 | -
rxn00554_c0: CTP:D-fructose-6-phosphate 1-phosphotransferase | CTP + D-fructose-6-phosphate → H+ + CDP + D-fructose-1,6-bisphosphate | cytosol | 2.7.1.11 | LR134375_1_787 | -
rxn00549_c0: D-Fructose-1,6-bisphosphate 1-phosphohydrolase | H2O + D-fructose-1,6-bisphosphate → Phosphate + D-fructose-6-phosphate | cytosol | 3.1.3.11 | LR134375_1_1373 | -
rxn00545_c0: ATP:D-fructose-6-phosphate 1-phosphotransferase | ATP + D-fructose-6-phosphate → H+ + ADP + D-fructose-1,6-bisphosphate | cytosol | 2.7.1.11 | LR134375_1_787 | -
rxn00786_c0: D-fructose-1,6-bisphosphate D-glyceraldehyde-3-phosphate-lyase (glycerone-phosphate-forming) | D-fructose-1,6-bisphosphate ⇌ Glycerone-phosphate + Glyceraldehyde3-phosphate | cytosol | 4.1.2.13 | LR134375_1_708 | -
rxn00747_c0: D-glyceraldehyde-3-phosphate aldose-ketose-isomerase | Glyceraldehyde3-phosphate ⇌ Glycerone-phosphate | cytosol | 5.3.1.1 | LR134375_1_771 | -
rxn01334_c0: Sedoheptulose 1,7-bisphosphate D-glyceraldehyde-3-phosphate-lyase | Sedoheptulose 1,7-bisphosphate ⇌ Glycerone-phosphate + D-Erythrose4-phosphate | cytosol | 4.1.2.13 | LR134375_1_708 | -
rxn01870_c0: D-Fructose 1-phosphate D-glyceraldehyde-3-phosphate-lyase | D-fructose-1-phosphate ⇌ Glycerone-phosphate + D-Glyceraldehyde | cytosol | 4.1.2.13 | LR134375_1_708 | -
rxn15116_c0: beta-D-fructose-1,6-bisphosphate D-glyceraldehyde-3-phosphate-lyase (glycerone-phosphate-forming) | 1,6-di-O-phosphonato-beta-D-fructofuranose ⇌ Glycerone-phosphate + Glyceraldehyde3-phosphate | cytosol | 4.1.2.13 | LR134375_1_708 | -
rxn00781_c0: D-Glyceraldehyde-3-phosphate:NAD+ oxidoreductase(phosphorylating) | Phosphate + NAD + Glyceraldehyde3-phosphate ⇌ H+ + NADH + 1,3-Bisphospho-D-glycerate | cytosol | 1.2.1.12 | LR134375_1_769 | -
rxn01100_c0: ATP:3-phospho-D-glycerate 1-phosphotransferase | ATP + 3-Phosphoglycerate ⇌ ADP + 1,3-Bisphospho-D-glycerate | cytosol | 2.7.2.3 | LR134375_1_770 | -
rxn01216_c0: 3-phospho-D-glycerate 1,2-phosphomutase | H+ + 1,3-Bisphospho-D-glycerate → DPG | cytosol | 5.4.2.11 | - | -
rxn01104_c0: 2,3-bisphospho-D-glycerate 2-phosphohydrolase | H2O + DPG → Phosphate + 2 H+ + 3-Phosphoglycerate | cytosol | 5.4.2.11 | - | -
rxn01106_c0: 2-Phospho-D-glycerate 2,3-phosphomutase | 2-Phospho-D-glycerate ⇌ 3-Phosphoglycerate | cytosol | 5.4.2.12 | LR134375_1_772 | -
rxn00556_c0: UTP:D-fructose-6-phosphate 1-phosphotransferase | UTP + D-fructose-6-phosphate → H+ + UDP + D-fructose-1,6-bisphosphate | cytosol | 2.7.1.11 | LR134375_1_787 | -
rxn00557_c0: ITP:D-fructose-6-phosphate 1-phosphotransferase | ITP + D-fructose-6-phosphate → H+ + IDP + D-fructose-1,6-bisphosphate | cytosol | 2.7.1.11 | LR134375_1_787 | -
rxn00517_c0: ITP:pyruvate 2-O-phosphotransferase | H+ + Phosphoenolpyruvate + IDP → Pyruvate + ITP | cytosol | 2.7.1.40 | LR134375_1_1456 | -
rxn01348_c0: ITP:Sedoheptulose 7-phosphate 1-phosphotransferase | ITP + Sedoheptulose7-phosphate → H+ + IDP + Sedoheptulose 1,7-bisphosphate | cytosol | 2.7.1.11 | LR134375_1_787 | -
rxn02317_c0: ITP:D-Tagatose 6-phosphate 1-phosphotransferase | ITP + D-Tagatose 6-phosphate → H+ + IDP + D-Tagatose 1,6-biphosphate | cytosol | 2.7.1.11 | LR134375_1_787 | -
rxn15066_c0: ITP:D-fructose-6-phosphate 1-phosphotransferase | ITP + 6-O-phosphonato-beta-D-fructofuranose → H+ + IDP + 1,6-di-O-phosphonato-beta-D-fructofuranose | cytosol | 2.7.1.11 | LR134375_1_787 | -
rxn15494_c0: beta-D-Fructose 1,6-bisphosphate 1-phosphohydrolase | H2O + 1,6-di-O-phosphonato-beta-D-fructofuranose → Phosphate + 6-O-phosphonato-beta-D-fructofuranose | cytosol | 3.1.3.11 | LR134375_1_1373 | -
rxn15063_c0: CTP:D-fructose-6-phosphate 1-phosphotransferase | CTP + 6-O-phosphonato-beta-D-fructofuranose → H+ + CDP + 1,6-di-O-phosphonato-beta-D-fructofuranose | cytosol | 2.7.1.11 | LR134375_1_787 | -
rxn33589_c0: Fructose-bisphosphatase | H2O + 1,6-di-O-phosphonato-beta-D-fructofuranose → Phosphate + D-fructose-6-phosphate | cytosol | 3.1.3.11 | LR134375_1_1373 | -
rxn15065_c0: UTP:D-fructose-6-phosphate 1-phosphotransferase | UTP + 6-O-phosphonato-beta-D-fructofuranose → H+ + UDP + 1,6-di-O-phosphonato-beta-D-fructofuranose | cytosol | 2.7.1.11 | LR134375_1_787 | -
rxn15493_c0: ATP:D-fructose-6-phosphate 1-phosphotransferase | ATP + 6-O-phosphonato-beta-D-fructofuranose → H+ + ADP + 1,6-di-O-phosphonato-beta-D-fructofuranose | cytosol | 2.7.1.11 | LR134375_1_787 | -
rxn01346_c0: CTP:Sedoheptulose 7-phosphate 1-phosphotransferase | CTP + Sedoheptulose7-phosphate → H+ + CDP + Sedoheptulose 1,7-bisphosphate | cytosol | 2.7.1.11 | LR134375_1_787 | -
rxn02315_c0: CTP:D-Tagatose 6-phosphate 1-phosphotransferase | CTP + D-Tagatose 6-phosphate → H+ + CDP + D-Tagatose 1,6-biphosphate | cytosol | 2.7.1.11 | LR134375_1_787 | -
rxn00460_c0: UTP:pyruvate 2-O-phosphotransferase | H+ + UDP + Phosphoenolpyruvate → Pyruvate + UTP | cytosol | 2.7.1.40 | LR134375_1_1456 | -
rxn01347_c0: UTP:Sedoheptulose 7-phosphate 1-phosphotransferase | UTP + Sedoheptulose7-phosphate → H+ + UDP + Sedoheptulose 1,7-bisphosphate | cytosol | 2.7.1.11 | LR134375_1_787 | -
rxn02316_c0: UTP:D-Tagatose 6-phosphate 1-phosphotransferase | UTP + D-Tagatose 6-phosphate → H+ + UDP + D-Tagatose 1,6-biphosphate | cytosol | 2.7.1.11 | LR134375_1_787 | -
rxn00840_c0: dATP:pyruvate 2-O-phosphotransferase | H+ + Phosphoenolpyruvate + dADP → Pyruvate + dATP | cytosol | 2.7.1.40 | LR134375_1_1456 | -
rxn01354_c0: dGTP:pyruvate 2-O-phosphotransferase | H+ + Phosphoenolpyruvate + dGDP → Pyruvate + dGTP | cytosol | 2.7.1.40 | LR134375_1_1456 | -
rxn01667_c0: NTP:pyruvate O2-phosphotransferase | H+ + Phosphoenolpyruvate + NDP → Pyruvate + NTP | cytosol | 2.7.1.40 | LR134375_1_1456 | -
rxn01343_c0: ATP:Sedoheptulose 7-phosphate 1-phosphotransferase | ATP + Sedoheptulose7-phosphate → H+ + ADP + Sedoheptulose 1,7-bisphosphate | cytosol | 2.7.1.11 | LR134375_1_787 | -
rxn02314_c0: ATP:D-tagatose-6-phosphate 1-phosphotransferase | ATP + D-Tagatose 6-phosphate → H+ + ADP + D-Tagatose 1,6-biphosphate | cytosol | 2.7.1.56 | LR134375_1_787 | -
rxn02936_c0: 3-Phospho-D-erythronate hydro-lyase | 3-Phospho-D-erythronate ⇌ H2O + Phosphoenol-4-deoxy-3-tetrulosonate | cytosol | 4.2.1.11 | LR134375_1_773 | -